O-glycan degradation in Escherichia coli MP021561 3
Subsystem of AGORA2 Escherichia coli MP021561 3, a genome-scale metabolic model of Escherichia coli MP021561 3, version 2.01. It holds 5 reactions and 3 genes.

reaction | equation | compartment | EC | gene rule | PMID
GD1b synthase | CMP-N-acetyl-beta-neuraminate(2-) + ganglioside GM1 <-> CMP + GD1b + H+ | cytosol | - | WP_000347235.1 or ECMP0215613_RS05210 | -
GD2 synthase | N-Acetyl-D-galactosaminyl-1,4-beta-N-acetylneuraminyl-2,3-alpha-D- galactosyl-1,4-beta-D-glucosylceramide + CMP-N-acetyl-beta-neuraminate(2-) <-> CMP + GD2 + H+ | cytosol | - | WP_000347235.1 or ECMP0215613_RS05210 | -
GQ1 synthase | CMP-N-acetyl-beta-neuraminate(2-) + GT1a <-> CMP + GQ1 + H+ | cytosol | - | WP_000347235.1 or ECMP0215613_RS05210 | -
GT1b synthase | CMP-N-acetyl-beta-neuraminate(2-) + N-acetylneuraminosyl-D-galactosyl-N-acetyl-D-galactosaminyl-(N-acetylneuraminosyl)-D-galactosyl-D-glucosylceramide dianion <-> CMP + GT1b + H+ | cytosol | - | ECMP0215613_RS05210 or WP_000347235.1 | -
Sialidase, Cytosol (Neu2) | GT1b + H2O -> N-acetylneuraminate + GD1b | cytosol | - | WP_000871512.1 | -